A KEGG organism pathway
Organism: Bradyrhizobium ontarionense (Prokaryotes > Bacteria > Alphaproteobacteria > Bradyrhizobium)
Projected from a reference pathway through KEGG orthologs, so not all of it need apply to this organism.
Only part of this genome's gene assignments is listed here. (part 2 of 2)

Further reactions
- L-Glutamate <=> L-Glutamine. 2 L-Glutamate + NADP+ <=> L-Glutamine + 2-Oxoglutarate + NADPH + H+ (R00114, EC 1.4.1.13). Catalysed by glutamate synthase (NADPH) large chain: gltB; glutamate synthase (NADPH) small chain: LQG66_29905.
- L-Glutamate <=> 2-Oxoglutarate. L-Glutamate + NAD+ + H2O <=> 2-Oxoglutarate + Ammonia + NADH + H+ (R00243, EC 1.4.1.3). Catalysed by glutamate dehydrogenase (NAD(P)+): LQG66_11900.
- 2-Oxoglutarate <=> Succinyl-CoA. 2-Oxoglutarate + CoA + NAD+ <=> Succinyl-CoA + CO2 + NADH + H+ (R08549, EC 1.2.1.105). Catalysed by 2-oxoglutarate dehydrogenase E1 component: LQG66_21670; dihydrolipoyl dehydrogenase: lpdA; 2-oxoglutarate dehydrogenase E2 component (dihydrolipoamide succinyltransferase): odhB (LQG66_21665).
- 4-Aminobutanoate <=> Succinate semialdehyde. 4-Aminobutanoate + 2-Oxoglutarate <=> Succinate semialdehyde + L-Glutamate (R01648, EC 2.6.1.19). Catalysed by 4-aminobutyrate aminotransferase / (S)-3-amino-2-methylpropionate transaminase / 5-aminovalerate transaminase: gabT.
- L-Glutamate <=> L-Glutamyl-tRNA(Glu). tRNA(Glu) + L-Glutamate + ATP <=> L-Glutamyl-tRNA(Glu) + Diphosphate + AMP (R05578, EC 6.1.1.17). Catalysed by glutamyl-tRNA synthetase: gltX (LQG66_06715).
- 5-Aminolevulinate <=> Porphobilinogen. 2 5-Aminolevulinate <=> Porphobilinogen + 2 H2O (R00036, EC 4.2.1.24). Catalysed by porphobilinogen synthase: hemB (LQG66_07560).
- Porphobilinogen <=> Hydroxymethylbilane. 4 Porphobilinogen + H2O <=> Hydroxymethylbilane + 4 Ammonia (R00084, EC 2.5.1.61). Catalysed by hydroxymethylbilane synthase: hemC (LQG66_14740).
- Uroporphyrinogen III <=> Precorrin 2. 2 S-Adenosyl-L-methionine + Uroporphyrinogen III <=> 2 S-Adenosyl-L-homocysteine + Precorrin 2 (R03194, EC 2.1.1.107). Catalysed by uroporphyrin-III C-methyltransferase / precorrin-2 dehydrogenase / sirohydrochlorin ferrochelatase: cysG (LQG66_19460).
- Precorrin 2 <=> Sirohydrochlorin. Precorrin 2 + NAD+ <=> Sirohydrochlorin + NADH + H+ (R03947, EC 1.3.1.76). Catalysed by uroporphyrin-III C-methyltransferase / precorrin-2 dehydrogenase / sirohydrochlorin ferrochelatase: cysG.
- 3-Phospho-D-glycerate <=> 3-Phosphonooxypyruvate. 3-Phospho-D-glycerate + NAD+ <=> 3-Phosphonooxypyruvate + NADH + H+ (R01513, EC 1.1.1.95). Catalysed by D-3-phosphoglycerate dehydrogenase / 2-oxoglutarate reductase: LQG66_00390, LQG66_05020, LQG66_05510, LQG66_11680, serA (LQG66_15300), serA (LQG66_31295), LQG66_36890.
- L-Serine <=> O-Acetyl-L-serine. L-Serine + Acetyl-CoA <=> O-Acetyl-L-serine + CoA (R00586, EC 2.3.1.30). Catalysed by serine O-acetyltransferase: LQG66_01965, cysE (LQG66_09900), LQG66_13655, cysE (LQG66_34395).
- Hydrogen sulfide + O-Acetyl-L-serine <=> Acetate + L-Cysteine. O-Acetyl-L-serine + Hydrogen sulfide <=> L-Cysteine + Acetate (R00897, EC 2.5.1.47). Catalysed by cysteine synthase: LQG66_04480, LQG66_05730, cysK (LQG66_06010), cysK (LQG66_17610).
- L-Serine <=> 5,10-Methylenetetrahydromethanopterin. L-Serine + 5,6,7,8-Tetrahydromethanopterin <=> 5,10-Methylenetetrahydromethanopterin + Glycine + H2O (R09099, EC 2.1.2.1). Catalysed by glycine hydroxymethyltransferase: LQG66_07530.
- 2-Phospho-D-glycerate <=> 3-Phospho-D-glycerate (R01518, EC 5.4.2.11). Catalysed by 2,3-bisphosphoglycerate-dependent phosphoglycerate mutase: LQG66_22940.
- alpha-D-Glucose 6-phosphate <=> beta-D-Fructose 6-phosphate (R02740, EC 5.3.1.9). Catalysed by transaldolase / glucose-6-phosphate isomerase: LQG66_32080.
- Homogentisate <=> 4-Maleylacetoacetate. Homogentisate + Oxygen <=> 4-Maleylacetoacetate (R02519, EC 1.13.11.5). Catalysed by homogentisate 1,2-dioxygenase: hmgA (LQG66_20795).
- 4-Maleylacetoacetate <=> 4-Fumarylacetoacetate (R03181, EC 5.2.1.2). Catalysed by maleylacetoacetate isomerase: maiA (LQG66_16495), maiA (LQG66_24850).
- 2,5-Dihydroxybenzoate <=> Maleylpyruvate. 2,5-Dihydroxybenzoate + Oxygen <=> Maleylpyruvate (R02656, EC 1.13.11.4). Catalysed by gentisate 1,2-dioxygenase: LQG66_05105.
- 4-Hydroxybenzoate <=> Phenol. 4-Hydroxybenzoate <=> Phenol + CO2 (R01238, EC 4.1.1.61). Catalysed by flavin prenyltransferase: LQG66_17590.
- Formate <=> CO2. Formate + NAD+ <=> H+ + CO2 + NADH (R00519, EC 1.17.1.9). Catalysed by formate dehydrogenase major subunit: fdhF (LQG66_10565), fdhF (LQG66_31915).
- 4-Hydroxybenzoate <=> 3,4-Dihydroxybenzoate. 4-Hydroxybenzoate + Oxygen + NADPH + H+ <=> 3,4-Dihydroxybenzoate + NADP+ + H2O (R01298, EC 1.14.13.2). Catalysed by p-hydroxybenzoate 3-monooxygenase: pobA (LQG66_12570).
- 4-Hydroxybenzoate <=> 4-Hydroxybenzoyl-CoA. ATP + 4-Hydroxybenzoate + CoA <=> AMP + Diphosphate + 4-Hydroxybenzoyl-CoA (R01300, EC 6.2.1.27). Catalysed by 4-hydroxybenzoate-CoA ligase: LQG66_27065.
- Benzoyl-CoA <=> 2,3-Epoxy-2,3-dihydrobenzoyl-CoA. Benzoyl-CoA + NADPH + H+ + Oxygen <=> 2,3-Epoxy-2,3-dihydrobenzoyl-CoA + NADP+ + H2O (R09555, EC 1.14.13.208). Catalysed by benzoyl-CoA 2,3-epoxidase subunit B: boxB (LQG66_27080).
- 4-Hydroxybenzoate <=> 4-Hydroxybenzoyl-CoA. 4-Hydroxybenzoyl-CoA + H2O <=> 4-Hydroxybenzoate + CoA (R01301, EC 3.1.2.23). Catalysed by 4-hydroxybenzoyl-CoA thioesterase: LQG66_05115.
- Benzoate <=> Benzoyl-CoA. ATP + Benzoate + CoA <=> AMP + Diphosphate + Benzoyl-CoA (R01422, EC 6.2.1.25). Catalysed by 4-hydroxybenzoate-CoA ligase: LQG66_27065.
- 2,3-Dihydroxytoluene <=> 2-Hydroxy-6-keto-2,4-heptadienoate. 2,3-Dihydroxytoluene + Oxygen <=> 2-Hydroxy-6-keto-2,4-heptadienoate (R04089, EC 1.13.11.2). Catalysed by catechol 2,3-dioxygenase: LQG66_03450.
- Formaldehyde <=> S-(Hydroxymethyl)glutathione. Glutathione + Formaldehyde <=> S-(Hydroxymethyl)glutathione (R06982, EC 4.4.1.22). Catalysed by S-(hydroxymethyl)glutathione synthase: gfa (LQG66_33945).
- S-(Hydroxymethyl)glutathione <=> S-Formylglutathione. S-(Hydroxymethyl)glutathione + NAD+ <=> S-Formylglutathione + NADH + H+ (R06983, EC 1.1.1.284). Catalysed by S-(hydroxymethyl)glutathione dehydrogenase / alcohol dehydrogenase: LQG66_20180, LQG66_33950.
- S-Formylglutathione <=> Formate. S-Formylglutathione + H2O <=> Formate + Glutathione (R00527, EC 3.1.2.12). Catalysed by S-formylglutathione hydrolase: fghA (LQG66_29410), fghA (LQG66_34070).
- Toluene <=> 3-Cresol. Toluene + Oxygen + NADPH + H+ <=> 3-Cresol + NADP+ + H2O (R03562, EC 1.14.13.-). Catalysed by toluene monooxygenase system ferredoxin subunit: LQG66_04515, LQG66_18480; toluene monooxygenase electron transfer component: LQG66_18495.
- Toluene <=> 4-Cresol. Toluene + NADH + H+ + Oxygen <=> 4-Cresol + NAD+ + H2O (R05666, EC 1.14.13.236). Catalysed by toluene monooxygenase system ferredoxin subunit: LQG66_04515, LQG66_18480; toluene monooxygenase electron transfer component: LQG66_18495.
- D-Gluconic acid <=> 2-Keto-D-gluconic acid. D-Gluconic acid + FAD <=> 2-Keto-D-gluconic acid + FADH2 (R01741, EC 1.1.99.3). Catalysed by gluconate 2-dehydrogenase gamma chain: LQG66_12360.
- 2-Oxohept-3-enedioate <=> 2,4-Dihydroxyhept-2-enedioate. 2-Oxohept-3-enedioate + H2O <=> 2,4-Dihydroxyhept-2-enedioate (R04132, EC 4.2.1.-). Catalysed by 2-oxo-hept-3-ene-1,7-dioate hydratase: hpaH (LQG66_11380).
- Pimeloyl-CoA <=> 6-Carboxyhex-2-enoyl-CoA. Pimeloyl-CoA + NAD+ <=> 6-Carboxyhex-2-enoyl-CoA + NADH + H+ (R05311, EC 1.3.1.62). Catalysed by pimeloyl-CoA dehydrogenase large subunit: pimC (LQG66_19875); pimeloyl-CoA dehydrogenase small subunit: pimD (LQG66_19870).
- 3-Hydroxypimeloyl-CoA <=> 3-Oxopimeloyl-CoA. 3-Hydroxypimeloyl-CoA + NAD+ <=> 3-Oxopimeloyl-CoA + NADH + H+ (R05305, EC 1.1.1.35). Catalysed by 3-hydroxyacyl-CoA dehydrogenase / enoyl-CoA hydratase / 3-hydroxybutyryl-CoA epimerase: LQG66_27455; 3-hydroxyacyl-CoA dehydrogenase: LQG66_19890.
- 3-Oxopimeloyl-CoA <=> Glutaryl-CoA. 3-Oxopimeloyl-CoA + CoA <=> Glutaryl-CoA + Acetyl-CoA (R05586, EC 2.3.1.16). Catalysed by acetyl-CoA acyltransferase: LQG66_19880, LQG66_20140.
- (S)-Allantoin <=> Allantoate. (S)-Allantoin + H2O <=> Allantoate (R02425, EC 3.5.2.5). Catalysed by allantoinase: puuE (LQG66_20470).
- Urea <=> HCO3- + Ammonia. Urea + 2 H2O <=> HCO3- + 2 Ammonia (R13420, EC 3.5.1.5). Catalysed by urease subunit alpha: ureC (LQG66_06375), ureC (LQG66_19595); urease subunit gamma/beta: ureB (LQG66_06380).
- Ammonia <=> L-Glutamine. ATP + L-Glutamate + Ammonia <=> ADP + Orthophosphate + L-Glutamine (R00253, EC 6.3.1.2). Catalysed by glutamine synthetase: LQG66_03180, glnA (LQG66_07150), LQG66_27835.
- Acrylic acid <=> Acrylamide. Acrylic acid + Ammonia <=> Acrylamide + H2O (R05551, EC 3.5.1.4). Catalysed by amidase: LQG66_02680, LQG66_20415.
- Acrylamide <=> Acrylonitrile. Acrylamide <=> Acrylonitrile + H2O (R05379, EC 4.2.1.84). Catalysed by nitrile hydratase subunit alpha: nthA (LQG66_05415); nitrile hydratase subunit beta: nthB (LQG66_05420).
- 3'-Phosphoadenylyl sulfate <=> Adenylyl sulfate. 3'-Phosphoadenylyl sulfate + H2O <=> Adenylyl sulfate + Orthophosphate (R00508, EC 3.1.3.7). Catalysed by 3'(2'), 5'-bisphosphate nucleotidase: cysQ (LQG66_16735).
- Sulfite <=> Sulfate. Sulfite + H2O + 2 Ferricytochrome c <=> Sulfate + 2 Ferrocytochrome c + 2 H+ (R00528, EC 1.8.2.1). Catalysed by sulfite dehydrogenase (cytochrome) subunit B: LQG66_11530; sulfite dehydrogenase (cytochrome) subunit A: LQG66_11535.
- O-Succinyl-L-homoserine + Hydrogen sulfide <=> L-Homocysteine + Succinate (R01288, EC 2.5.1.-). Catalysed by O-succinylhomoserine sulfhydrylase: LQG66_27170.
- Hydrogen sulfide <=> Polysulfide. n Hydrogen sulfide + n Quinone <=> Polysulfide + n Hydroquinone (R10152, EC 1.8.5.4). Catalysed by sulfide:quinone oxidoreductase: LQG66_02150.
- 3-Oxoadipate <=> 2-Maleylacetate. 3-Oxoadipate + NAD+ <=> 2-Maleylacetate + NADH + H+ (R02988, EC 1.3.1.32). Catalysed by maleylacetate reductase: LQG66_31820.
- 3-Oxoadipate <=> 2-Maleylacetate. 3-Oxoadipate + NADP+ <=> 2-Maleylacetate + NADPH + H+ (R02989, EC 1.3.1.32). Catalysed by maleylacetate reductase: LQG66_31820.
- Methanethiol <=> Dimethyl sulfide. S-Adenosyl-L-methionine + Methanethiol <=> S-Adenosyl-L-homocysteine + Dimethyl sulfide (R11546, EC 2.1.1.334). Catalysed by methanethiol S-methyltransferase: LQG66_25015.
- Nitrogen <=> Ammonia. 16 ATP + Nitrogen + 8 Reduced ferredoxin + 8 H+ + 16 H2O <=> 16 Orthophosphate + 16 ADP + 8 Oxidized ferredoxin + 2 Ammonia + Hydrogen (R05185, EC 1.18.6.1). Catalysed by nitrogenase molybdenum-iron protein alpha chain: nifD; nitrogenase iron protein NifH: nifH.
- Thiosulfate <=> Sulfite. Thiosulfate + Cyanide ion <=> Sulfite + Thiocyanate (R01931, EC 2.8.1.1). Catalysed by thiosulfate/3-mercaptopyruvate sulfurtransferase: sseA (LQG66_32430), LQG66_34210, LQG66_36500.
- Parapyruvate <=> Pyruvate. Parapyruvate <=> 2 Pyruvate (R00008, EC 4.1.3.17). Catalysed by 4-hydroxy-4-methyl-2-oxoglutarate aldolase: ligK (LQG66_12630).
- 4-Carboxy-4-hydroxy-2-oxoadipate <=> Pyruvate + Oxaloacetate. 4-Carboxy-4-hydroxy-2-oxoadipate <=> Oxaloacetate + Pyruvate (R00350, EC 4.1.3.17). Catalysed by 4-hydroxy-4-methyl-2-oxoglutarate aldolase: ligK.
- O-Phospho-L-serine <=> L-Serine. O-Phospho-L-serine + H2O <=> L-Serine + Orthophosphate (R00582, EC 3.1.3.3). Catalysed by phosphoserine phosphatase: serB (LQG66_33315).
- Ethanol <=> Acetaldehyde. Ethanol + NAD+ <=> Acetaldehyde + NADH + H+ (R00754, EC 1.1.1.1). Catalysed by alcohol dehydrogenase: LQG66_21830; S-(hydroxymethyl)glutathione dehydrogenase / alcohol dehydrogenase: LQG66_20180, LQG66_33950; alcohol dehydrogenase, propanol-preferring: LQG66_02835, adhP (LQG66_10295), LQG66_12110, LQG66_34785.
- D-Fructose 1-phosphate <=> Glycerone phosphate. D-Fructose 1-phosphate <=> Glycerone phosphate + D-Glyceraldehyde (R02568, EC 4.1.2.13). Catalysed by fructose-bisphosphate aldolase, class I: LQG66_19200; fructose-bisphosphate aldolase, class II: fba.
- D-Glucose 1-phosphate <=> alpha-D-Glucose. D-Glucose 1-phosphate + H2O <=> alpha-D-Glucose + Orthophosphate (R00947, EC 3.1.3.10). Catalysed by glucose-1-phosphatase: LQG66_06645.
- alpha-D-Glucose <=> beta-D-Glucose (R01602, EC 5.1.3.3). Catalysed by aldose 1-epimerase: LQG66_14945, LQG66_17880.
- D-Glucono-1,5-lactone <=> D-Gluconic acid. D-Glucono-1,5-lactone + H2O <=> D-Gluconic acid (R01519, EC 3.1.1.17). Catalysed by gluconolactonase: LQG66_00320.
- beta-D-Glucose <=> beta-D-Glucose 6-phosphate. ATP + beta-D-Glucose <=> ADP + beta-D-Glucose 6-phosphate (R01600, EC 2.7.1.2). Catalysed by glucokinase: glk (LQG66_16190).
- alpha-D-Glucose <=> alpha-D-Glucose 6-phosphate. ATP + alpha-D-Glucose <=> ADP + alpha-D-Glucose 6-phosphate (R01786, EC 2.7.1.2). Catalysed by glucokinase: glk.
- D-Glucose 1-phosphate <=> alpha-D-Glucose 6-phosphate (R00959, EC 5.4.2.2). Catalysed by phosphoglucomutase: pgm (LQG66_14450); phosphomannomutase / phosphoglucomutase: LQG66_25230.
- Pyridoxamine <=> Pyridoxal. Pyridoxamine + H2O + Oxygen <=> Pyridoxal + Ammonia + Hydrogen peroxide (R01710, EC 1.4.3.5). Catalysed by pyridoxamine 5'-phosphate oxidase: pdxH (LQG66_13365).
- Pyridoxine <=> Pyridoxal. Pyridoxine + Oxygen <=> Pyridoxal + Hydrogen peroxide (R01711, EC 1.4.3.5). Catalysed by pyridoxamine 5'-phosphate oxidase: pdxH.
- L-Homoserine <=> O-Phospho-L-homoserine. ATP + L-Homoserine <=> ADP + O-Phospho-L-homoserine (R01771, EC 2.7.1.39). Catalysed by homoserine kinase type II: LQG66_28195.
- O-Phospho-L-homoserine <=> L-Threonine. O-Phospho-L-homoserine + H2O <=> L-Threonine + Orthophosphate (R01466, EC 4.2.3.1). Catalysed by threonine synthase: LQG66_06455, thrC (LQG66_18525), thrC (LQG66_27605).
- L-Threonine <=> Glycine. L-Threonine <=> Glycine + Acetaldehyde (R00751, EC 4.1.2.48). Catalysed by threonine aldolase: LQG66_36650.
- L-Homoserine <=> L-Aspartate 4-semialdehyde. L-Homoserine + NAD+ <=> L-Aspartate 4-semialdehyde + NADH + H+ (R01773, EC 1.1.1.3). Catalysed by homoserine dehydrogenase: LQG66_04320.
- L-Homoserine <=> L-Aspartate 4-semialdehyde. L-Homoserine + NADP+ <=> L-Aspartate 4-semialdehyde + NADPH + H+ (R01775, EC 1.1.1.3). Catalysed by homoserine dehydrogenase: LQG66_04320.
- L-Homoserine <=> O-Succinyl-L-homoserine. Succinyl-CoA + L-Homoserine <=> CoA + O-Succinyl-L-homoserine (R01777, EC 2.3.1.46). Catalysed by homoserine O-acetyltransferase/O-succinyltransferase: LQG66_24770, LQG66_29105, LQG66_31060, LQG66_32525; homoserine O-succinyltransferase/O-acetyltransferase: LQG66_26520.
- L-Rhamnose <=> L-Rhamnulose (R02437, EC 5.3.1.14). Catalysed by L-rhamnose isomerase / sugar isomerase: rhaI (LQG66_05225).
- epsilon-Caprolactone <=> 6-Hydroxyhexanoic acid. epsilon-Caprolactone + H2O <=> 6-Hydroxyhexanoic acid (R03751, EC 3.1.1.17). Catalysed by gluconolactonase: LQG66_00320.
- LL-2,6-Diaminoheptanedioate <=> meso-2,6-Diaminoheptanedioate (R02735, EC 5.1.1.7). Catalysed by diaminopimelate epimerase: dapF (LQG66_21790).
- meso-2,6-Diaminoheptanedioate <=> L-Lysine. meso-2,6-Diaminoheptanedioate <=> L-Lysine + CO2 (R00451, EC 4.1.1.20). Catalysed by diaminopimelate decarboxylase: lysA (LQG66_28935).
- L-Fuculose 1-phosphate <=> (S)-Lactaldehyde + Glycerone phosphate. L-Fuculose 1-phosphate <=> Glycerone phosphate + (S)-Lactaldehyde (R02262, EC 4.1.2.17). Catalysed by L-fuculose-phosphate aldolase: LQG66_00395.
- 2-Carboxy-2,5-dihydro-5-oxofuran-2-acetate <=> 3-Carboxy-cis,cis-muconate (R03307, EC 5.5.1.2). Catalysed by 3-carboxy-cis,cis-muconate cycloisomerase: pcaB (LQG66_01800).
- 2-Carboxy-2,5-dihydro-5-oxofuran-2-acetate <=> 2-Oxo-2,3-dihydrofuran-5-acetate. 2-Carboxy-2,5-dihydro-5-oxofuran-2-acetate <=> 2-Oxo-2,3-dihydrofuran-5-acetate + CO2 (R03470, EC 4.1.1.44). Catalysed by 4-carboxymuconolactone decarboxylase: LQG66_08370, LQG66_36570.
- D-Allose 6-phosphate <=> D-Allulose 6-phosphate (R09030, EC 5.3.1.6). Catalysed by ribose 5-phosphate isomerase B: rpiB.
- 3-Hydroxy-3-(4-methylpent-3-en-1-yl)glutaryl-CoA <=> 7-Methyl-3-oxo-6-octenoyl-CoA. 3-Hydroxy-3-(4-methylpent-3-en-1-yl)glutaryl-CoA <=> 7-Methyl-3-oxo-6-octenoyl-CoA + Acetate (R08090, EC 4.1.3.4). Catalysed by hydroxymethylglutaryl-CoA lyase: LQG66_04630, LQG66_17230.
- 7-Methyl-3-oxo-6-octenoyl-CoA <=> 5-Methylhex-4-enoyl-CoA + Acetyl-CoA. 7-Methyl-3-oxo-6-octenoyl-CoA + CoA <=> 5-Methylhex-4-enoyl-CoA + Acetyl-CoA (R08091, EC 2.3.1.16). Catalysed by acetyl-CoA acyltransferase: LQG66_19880, LQG66_20140.
- (2E)-5-Methylhexa-2,4-dienoyl-CoA <=> 3-Hydroxy-5-methylhex-4-enoyl-CoA. (2E)-5-Methylhexa-2,4-dienoyl-CoA + H2O <=> 3-Hydroxy-5-methylhex-4-enoyl-CoA (R08093, EC 4.2.1.17). Catalysed by enoyl-CoA hydratase: LQG66_11060; 3-hydroxyacyl-CoA dehydrogenase / enoyl-CoA hydratase / 3-hydroxybutyryl-CoA epimerase: LQG66_27455.
- 3-Hydroxy-5-methylhex-4-enoyl-CoA <=> 5-Methyl-3-oxo-4-hexenoyl-CoA. 3-Hydroxy-5-methylhex-4-enoyl-CoA + NAD+ <=> 5-Methyl-3-oxo-4-hexenoyl-CoA + NADH + H+ (R08094, EC 1.1.1.35). Catalysed by 3-hydroxyacyl-CoA dehydrogenase / enoyl-CoA hydratase / 3-hydroxybutyryl-CoA epimerase: LQG66_27455.
- 5-Methyl-3-oxo-4-hexenoyl-CoA <=> 3-Methylcrotonyl-CoA. 5-Methyl-3-oxo-4-hexenoyl-CoA + CoA <=> 3-Methylcrotonyl-CoA + Acetyl-CoA (R08095, EC 2.3.1.16). Catalysed by acetyl-CoA acyltransferase: LQG66_19880, LQG66_20140.
- 2-Chloromaleylacetate <=> 2-Maleylacetate. 2-Chloromaleylacetate + NADH <=> 2-Maleylacetate + NAD+ + Cl- (R05355, EC 1.3.1.32). Catalysed by maleylacetate reductase: LQG66_31820.
- O-Phospho-L-serine <=> 3-Phosphonooxypyruvate. O-Phospho-L-serine + 2-Oxoglutarate <=> 3-Phosphonooxypyruvate + L-Glutamate (R04173, EC 2.6.1.52). Catalysed by phosphoserine aminotransferase: LQG66_31290.
- 2,3,4,5-Tetrahydrodipicolinate <=> (2S,4S)-4-Hydroxy-2,3,4,5-tetrahydrodipicolinate. 2,3,4,5-Tetrahydrodipicolinate + NAD+ + H2O <=> (2S,4S)-4-Hydroxy-2,3,4,5-tetrahydrodipicolinate + NADH + H+ (R04198, EC 1.17.1.8). Catalysed by 4-hydroxy-tetrahydrodipicolinate reductase: dapB (LQG66_22945).
- 2,3,4,5-Tetrahydrodipicolinate <=> (2S,4S)-4-Hydroxy-2,3,4,5-tetrahydrodipicolinate. 2,3,4,5-Tetrahydrodipicolinate + NADP+ + H2O <=> (2S,4S)-4-Hydroxy-2,3,4,5-tetrahydrodipicolinate + NADPH + H+ (R04199, EC 1.17.1.8). Catalysed by 4-hydroxy-tetrahydrodipicolinate reductase: dapB.
- Protoanemonin <=> cis-Acetylacrylate. Protoanemonin + H2O <=> cis-Acetylacrylate (R05510, EC 3.1.1.45). Catalysed by carboxymethylenebutenolidase: LQG66_14225, LQG66_20380, LQG66_23690.
- 2-Bromomaleylacetate <=> 2-Maleylacetate. 2-Bromomaleylacetate + NADH + H+ <=> 2-Maleylacetate + NAD+ + Bromide (R07781, EC 1.3.1.32). Catalysed by maleylacetate reductase: LQG66_31820.
- 2,3,4,5-Tetrahydrodipicolinate <=> N-Succinyl-2-L-amino-6-oxoheptanedioate. Succinyl-CoA + 2,3,4,5-Tetrahydrodipicolinate + H2O <=> CoA + N-Succinyl-2-L-amino-6-oxoheptanedioate (R04365, EC 2.3.1.117). Catalysed by 2,3,4,5-tetrahydropyridine-2,6-dicarboxylate N-succinyltransferase: dapD (LQG66_25330).
- cis-4-Carboxymethylenebut-2-en-4-olide <=> 2-Maleylacetate. cis-4-Carboxymethylenebut-2-en-4-olide + H2O <=> 2-Maleylacetate (R03893, EC 3.1.1.45). Catalysed by carboxymethylenebutenolidase: LQG66_14225, LQG66_20380, LQG66_23690.
- 3-Sulfocatechol <=> 2-Hydroxymuconate. 3-Sulfocatechol + Oxygen + H2O <=> 2-Hydroxymuconate + Sulfite (R07795, EC 1.13.11.2). Catalysed by catechol 2,3-dioxygenase: LQG66_03450.
- Ethanol <=> Acetaldehyde. Ethanol + 2 Ferricytochrome c <=> 2 Ferrocytochrome c + Acetaldehyde + 2 H+ (R05198, EC 1.1.2.8). Catalysed by alcohol dehydrogenase (cytochrome c): LQG66_05670, LQG66_15545.
- 2-Chloroethanol <=> Chloroacetaldehyde. 2-Chloroethanol + 2 Ferricytochrome c <=> Chloroacetaldehyde + 2 Ferrocytochrome c + 2 H+ (R05285, EC 1.1.2.8). Catalysed by alcohol dehydrogenase (cytochrome c): LQG66_05670, LQG66_15545.
- Chloroacetaldehyde <=> Chloroacetic acid. Chloroacetaldehyde + NAD+ + H2O <=> Chloroacetic acid + NADH + H+ (R05286, EC 1.2.1.3). Catalysed by aldehyde dehydrogenase (NAD+): LQG66_02915, LQG66_08375, LQG66_09470, LQG66_11955, LQG66_16785.
- Chloroacetic acid <=> Glycolate. Chloroacetic acid + H2O <=> Glycolate + Hydrochloric acid (R05287, EC 3.8.1.2). Catalysed by 2-haloacid dehalogenase: LQG66_30310.
- 2-Chloroethanol <=> Chloroacetaldehyde. 2-Chloroethanol + 2 Ferricytochrome cL <=> Chloroacetaldehyde + 2 Ferrocytochrome cL + 2 H+ (R09128, EC 1.1.2.7). Catalysed by methanol dehydrogenase (cytochrome c) subunit 1: LQG66_25835; methanol dehydrogenase (cytochrome c) subunit 2: LQG66_25850.
- trans-3-Chloro-2-propene-1-ol <=> trans-3-Chloroallyl aldehyde. trans-3-Chloro-2-propene-1-ol + NAD+ <=> trans-3-Chloroallyl aldehyde + NADH + H+ (R05233, EC 1.1.1.1). Catalysed by alcohol dehydrogenase: LQG66_21830; S-(hydroxymethyl)glutathione dehydrogenase / alcohol dehydrogenase: LQG66_20180, LQG66_33950; alcohol dehydrogenase, propanol-preferring: LQG66_02835, adhP, LQG66_12110, LQG66_34785.
- trans-3-Chloroallyl aldehyde <=> trans-3-Chloroacrylic acid. trans-3-Chloroallyl aldehyde + H2O <=> trans-3-Chloroacrylic acid + 2 H+ (R05237, EC 1.2.1.3). Catalysed by aldehyde dehydrogenase (NAD+): LQG66_02915, LQG66_08375, LQG66_09470, LQG66_11955, LQG66_16785.
- cis-3-Chloro-2-propene-1-ol <=> cis-3-Chloroallyl aldehyde. cis-3-Chloro-2-propene-1-ol + NAD+ <=> cis-3-Chloroallyl aldehyde + NADH + H+ (R05234, EC 1.1.1.1). Catalysed by alcohol dehydrogenase: LQG66_21830; S-(hydroxymethyl)glutathione dehydrogenase / alcohol dehydrogenase: LQG66_20180, LQG66_33950; alcohol dehydrogenase, propanol-preferring: LQG66_02835, adhP, LQG66_12110, LQG66_34785.
- cis-3-Chloroallyl aldehyde <=> cis-3-Chloroacrylic acid. cis-3-Chloroallyl aldehyde + H2O <=> cis-3-Chloroacrylic acid + 2 H+ (R05238, EC 1.2.1.3). Catalysed by aldehyde dehydrogenase (NAD+): LQG66_02915, LQG66_08375, LQG66_09470, LQG66_11955, LQG66_16785.
- 3-Vinylcatechol <=> 2-Hydroxy-6-oxoocta-2,4,7-trienoate. 3-Vinylcatechol + Oxygen <=> 2-Hydroxy-6-oxoocta-2,4,7-trienoate (R05404, EC 1.13.11.2). Catalysed by catechol 2,3-dioxygenase: LQG66_03450.
- Benzoylacetyl-CoA <=> Benzoyl-CoA. Benzoylacetyl-CoA + CoA <=> Benzoyl-CoA + Acetyl-CoA (R05506, EC 2.3.1.16). Catalysed by acetyl-CoA acyltransferase: LQG66_19880, LQG66_20140.
- Phenylpropanoate <=> cis-3-(Carboxy-ethyl)-3,5-cyclo-hexadiene-1,2-diol. Phenylpropanoate + Oxygen + NADH + H+ <=> cis-3-(Carboxy-ethyl)-3,5-cyclo-hexadiene-1,2-diol + NAD+ (R06782, EC 1.14.12.19). Catalysed by 3-phenylpropionate/trans-cinnamate dioxygenase ferredoxin reductase component: LQG66_05930, LQG66_11915.
- 4-Chlorocatechol <=> 5-Chloro-2-hydroxymuconic semialdehyde. 4-Chlorocatechol + Oxygen <=> 5-Chloro-2-hydroxymuconic semialdehyde (R05406, EC 1.13.11.2). Catalysed by catechol 2,3-dioxygenase: LQG66_03450.
- cis-2-Chloro-4-carboxymethylenebut-2-en-1,4-olide <=> 2-Chloromaleylacetate. cis-2-Chloro-4-carboxymethylenebut-2-en-1,4-olide + H2O <=> 2-Chloromaleylacetate (R05511, EC 3.1.1.45). Catalysed by carboxymethylenebutenolidase: LQG66_14225, LQG66_20380, LQG66_23690.
- trans-4-Carboxymethylenebut-2-en-4-olide <=> 2-Maleylacetate. trans-4-Carboxymethylenebut-2-en-4-olide + H2O <=> 2-Maleylacetate (R06838, EC 3.1.1.45). Catalysed by carboxymethylenebutenolidase: LQG66_14225, LQG66_20380, LQG66_23690.
- Urea-1-carboxylate <=> CO2. Urea-1-carboxylate + H2O <=> 2 CO2 + 2 Ammonia (R00005, EC 3.5.1.54). Catalysed by allophanate hydrolase: atzF (LQG66_25770), atzF (LQG66_26960).
- 2,5-Dichloro-carboxymethylenebut-2-en-4-olide <=> 2,5-Dichloro-4-oxohex-2-enedioate. 2,5-Dichloro-carboxymethylenebut-2-en-4-olide + H2O <=> 2,5-Dichloro-4-oxohex-2-enedioate (R06835, EC 3.1.1.45). Catalysed by carboxymethylenebutenolidase: LQG66_14225, LQG66_20380, LQG66_23690.
- 2,5-Dichloro-4-oxohex-2-enedioate <=> 2-Chloro-3-oxoadipate. 2,5-Dichloro-4-oxohex-2-enedioate + 2 NADH + 2 H+ <=> 2-Chloro-3-oxoadipate + Hydrochloric acid + 2 NAD+ (R06848, EC 1.3.1.32). Catalysed by maleylacetate reductase: LQG66_31820.
- 1-Hydroxymethylnaphthalene <=> 1-Naphthaldehyde. 1-Hydroxymethylnaphthalene + NAD+ <=> 1-Naphthaldehyde + NADH + H+ (R06917, EC 1.1.1.1). Catalysed by alcohol dehydrogenase: LQG66_21830; S-(hydroxymethyl)glutathione dehydrogenase / alcohol dehydrogenase: LQG66_20180, LQG66_33950; alcohol dehydrogenase, propanol-preferring: LQG66_02835, adhP, LQG66_12110, LQG66_34785.
- (2-Naphthyl)methanol <=> 2-Naphthaldehyde. (2-Naphthyl)methanol + NAD+ <=> 2-Naphthaldehyde + NADH + H+ (R06927, EC 1.1.1.1). Catalysed by alcohol dehydrogenase: LQG66_21830; S-(hydroxymethyl)glutathione dehydrogenase / alcohol dehydrogenase: LQG66_20180, LQG66_33950; alcohol dehydrogenase, propanol-preferring: LQG66_02835, adhP, LQG66_12110, LQG66_34785.
- Phenylacetonitrile <=> 2-Phenylacetamide. Phenylacetonitrile + H2O <=> 2-Phenylacetamide (R07854, EC 4.2.1.84). Catalysed by nitrile hydratase subunit alpha: nthA; nitrile hydratase subunit beta: nthB.
- 2-Phenylacetamide <=> Phenylacetic acid. 2-Phenylacetamide + H2O <=> Phenylacetic acid + Ammonia (R02540, EC 3.5.1.4). Catalysed by amidase: LQG66_02680, LQG66_20415.
- Bromoxynil <=> 3,5-Dibromo-4-hydroxybenzamide. Bromoxynil + H2O <=> 3,5-Dibromo-4-hydroxybenzamide (R07780, EC 4.2.1.84). Catalysed by nitrile hydratase subunit alpha: nthA; nitrile hydratase subunit beta: nthB.
- Benzonitrile <=> Benzamide. Benzonitrile + H2O <=> Benzamide (R05596, EC 4.2.1.84). Catalysed by nitrile hydratase subunit alpha: nthA; nitrile hydratase subunit beta: nthB.
- Benzamide <=> Benzoate. Benzamide + H2O <=> Benzoate + Ammonia (R05590, EC 3.5.1.4). Catalysed by amidase: LQG66_02680, LQG66_20415.
- 5-Fluoromuconolactone <=> 2-Maleylacetate. 5-Fluoromuconolactone + H2O <=> 2-Maleylacetate + Hydrofluoric acid (R08120, EC 3.1.1.45). Catalysed by carboxymethylenebutenolidase: LQG66_14225, LQG66_20380, LQG66_23690.
- 4-Fluoromuconolactone <=> 2-Maleylacetate. 4-Fluoromuconolactone + H2O <=> 2-Maleylacetate + Hydrofluoric acid (R08121, EC 3.1.1.45). Catalysed by carboxymethylenebutenolidase: LQG66_14225, LQG66_20380, LQG66_23690.
- Ethanol <=> Acetaldehyde. Ethanol + 2 Ferricytochrome cL <=> Acetaldehyde + 2 Ferrocytochrome cL + 2 H+ (R09127, EC 1.1.2.7). Catalysed by methanol dehydrogenase (cytochrome c) subunit 1: LQG66_25835; methanol dehydrogenase (cytochrome c) subunit 2: LQG66_25850.
- 2,3,5-Trichlorodienelactone <=> 2,3,5-Trichloromaleylacetate. 2,3,5-Trichlorodienelactone + H2O <=> 2,3,5-Trichloromaleylacetate (R09136, EC 3.1.1.45). Catalysed by carboxymethylenebutenolidase: LQG66_14225, LQG66_20380, LQG66_23690.
- 2,3,5-Trichloromaleylacetate <=> 2,4-Dichloro-3-oxoadipate. 2,3,5-Trichloromaleylacetate + 2 NADH + 2 H+ <=> 2,4-Dichloro-3-oxoadipate + 2 NAD+ + Hydrochloric acid (R09137, EC 1.3.1.32). Catalysed by maleylacetate reductase: LQG66_31820.
- 2,3,5-Trichloromaleylacetate <=> 2,4-Dichloro-3-oxoadipate. 2,3,5-Trichloromaleylacetate + 2 NADPH + 2 H+ <=> 2,4-Dichloro-3-oxoadipate + 2 NADP+ + Hydrochloric acid (R09138, EC 1.3.1.32). Catalysed by maleylacetate reductase: LQG66_31820.
- 3-Chloro-2-methyldienelactone <=> 3-Chloro-2-methylmaleylacetate. 3-Chloro-2-methyldienelactone + H2O <=> 3-Chloro-2-methylmaleylacetate (R09220, EC 3.1.1.45). Catalysed by carboxymethylenebutenolidase: LQG66_14225, LQG66_20380, LQG66_23690.
- 2-Chloro-5-methyl-cis-dienelactone <=> 2-Chloro-5-methylmaleylacetate. 2-Chloro-5-methyl-cis-dienelactone + H2O <=> 2-Chloro-5-methylmaleylacetate (R09222, EC 3.1.1.45). Catalysed by carboxymethylenebutenolidase: LQG66_14225, LQG66_20380, LQG66_23690.
- 2-Chloro-5-methylmaleylacetate <=> 5-Methylmaleylacetate. 2-Chloro-5-methylmaleylacetate + NADH + H+ <=> 5-Methylmaleylacetate + NAD+ + Hydrochloric acid (R09223, EC 1.3.1.32). Catalysed by maleylacetate reductase: LQG66_31820.
- 5-Methylmaleylacetate <=> 2-Methyl-3-oxoadipate. 5-Methylmaleylacetate + NADH + H+ <=> 2-Methyl-3-oxoadipate + NAD+ (R09224, EC 1.3.1.32). Catalysed by maleylacetate reductase: LQG66_31820.
- Methanesulfonic acid <=> Sulfite. Methanesulfonic acid + NADH + H+ + Oxygen <=> Formaldehyde + NAD+ + Sulfite + H2O (R09513, EC 1.14.13.111). Catalysed by toluene monooxygenase system ferredoxin subunit: LQG66_04515, LQG66_18480; toluene monooxygenase electron transfer component: LQG66_18495.
- Methanesulfonic acid <=> Sulfite. Methanesulfonic acid + Reduced FMN + Oxygen <=> FMN + Sulfite + H2O + Formaldehyde (R10206, EC 1.14.14.34, 1.14.14.5). Catalysed by FMN reductase: LQG66_01175; alkanesulfonate monooxygenase: LQG66_01995, LQG66_02020, ssuD (LQG66_31475).
- 3,24-Dioxocholest-4-en-26-oyl-CoA <=> 3-Oxochol-4-en-24-oyl-CoA. 3,24-Dioxocholest-4-en-26-oyl-CoA + CoA <=> 3-Oxochol-4-en-24-oyl-CoA + Propanoyl-CoA (R13467, EC 2.3.1.16). Catalysed by acetyl-CoA acyltransferase: LQG66_19880, LQG66_20140.
- 3,22-Dioxochol-4-en-24-oyl-CoA <=> 3-Oxopregnene-20-carboxyl-CoA. 3,22-Dioxochol-4-en-24-oyl-CoA + CoA <=> 3-Oxopregnene-20-carboxyl-CoA + Acetyl-CoA (R13471, EC 2.3.1.16). Catalysed by acetyl-CoA acyltransferase: LQG66_19880, LQG66_20140.
- 3-[(3aS,4S,5R,7aS)-5-Hydroxy-7a-methyl-1-oxooctahydro-1H-inden-4-yl]-3-oxopropanoyl-CoA <=> (3aS,4S,5R,7aS)-5-Hydroxy-7a-methyl-1-oxooctahydro-1H-indene-4-carboxyl-CoA + Acetyl-CoA. 3-[(3aS,4S,5R,7aS)-5-Hydroxy-7a-methyl-1-oxooctahydro-1H-inden-4-yl]-3-oxopropanoyl-CoA + CoA <=> (3aS,4S,5R,7aS)-5-Hydroxy-7a-methyl-1-oxooctahydro-1H-indene-4-carboxyl-CoA + Acetyl-CoA (R13479, EC 2.3.1.16). Catalysed by acetyl-CoA acyltransferase: LQG66_19880, LQG66_20140.
- 9-Carboxy-6-methyl-3,7-dioxononanoyl-CoA <=> 7-Carboxy-4-methyl-5-oxoheptanoyl-CoA. 9-Carboxy-6-methyl-3,7-dioxononanoyl-CoA + CoA <=> 7-Carboxy-4-methyl-5-oxoheptanoyl-CoA + Acetyl-CoA (R13483, EC 2.3.1.16). Catalysed by acetyl-CoA acyltransferase: LQG66_19880, LQG66_20140.
- Carboxyguanidine <=> Urea-1-carboxylate. Carboxyguanidine + H2O <=> Urea-1-carboxylate + Ammonia (R13628, EC 3.5.1.140). Catalysed by carboxyguanidine deiminase: LQG66_12955.

Other genes on the map
- prpB (LQG66_25760): methylisocitrate lyase [K03417; EC 4.1.3.30]
- LQG66_25870: VWA domain-containing protein [K16257]
- sfnG (LQG66_03230): dimethyl sulfone monooxygenase SfnG [K17228; EC 1.14.14.35]

The pathway described above: Microbial metabolism in diverse environments - Bradyrhizobium ontarionense
KEGG pathway boy01120

Modules complete in this genome
- Pentose phosphate pathway, oxidative phase, glucose-6P => ribulose-5P (M00006)
- Pentose phosphate pathway, non-oxidative phase, fructose-6P => ribose-5P (M00007)
- Assimilatory sulfate reduction, sulfate => H2S (M00176)
- Denitrification, nitrate => nitrogen (M00529)
- Assimilatory nitrate reduction, nitrate => ammonia (M00531)
- Sulfur oxidation, SOX system, thiosulfate => sulfate (M00595)
- CAM (Crassulacean acid metabolism), dark (M00168)
- CAM (Crassulacean acid metabolism), light (M00169)
- Methylcitrate cycle (M00982)
